Fatty acid elongation in Lacticaseibacillus casei
Subsystem of Lactobacillus casei strain B900021 (Tjmoutinho/Lactobacillus), a genome-scale metabolic model of Lacticaseibacillus casei. It holds 6 reactions and 1 gene.
The model file names no subsystems; reactions are grouped by the subsystem or pathway that their identifiers have in BiGG, VMH, KEGG or MetaCyc, so a group may be only a fragment of its pathway.

1. Hexanoyl-CoA:acetyl-CoA C-acyltransferase (rxn03248_c), EC 2.3.1.16
   Acetyl-CoA + Hexanoyl-CoA ⇌ CoA + 3-Oxooctanoyl-CoA  (cytosol)
   Genes: 1582__SBML_DOTPSBML_DOT__peg_._888

2. Octanoyl-CoA:acetyl-CoA C-acyltransferase (rxn02680_c), EC 2.3.1.16
   Acetyl-CoA + Octanoyl-CoA ⇌ CoA + 3-Oxodecanoyl-CoA  (cytosol)
   Genes: 1582__SBML_DOTPSBML_DOT__peg_._888

3. myristoyl-CoA:acetylCoA C-myristoyltransferase (rxn02804_c), EC 2.3.1.155, 2.3.1.16
   Acetyl-CoA + Myristoyl-CoA ⇌ CoA + 3-Oxopalmitoyl-CoA  (cytosol)
   Genes: 1582__SBML_DOTPSBML_DOT__peg_._888

4. Decanoyl-CoA:acetyl-CoA C-acyltransferase (rxn03243_c), EC 2.3.1.16
   Acetyl-CoA + Decanoyl-CoA ⇌ CoA + 3-Oxododecanoyl-CoA  (cytosol)
   Genes: 1582__SBML_DOTPSBML_DOT__peg_._888

5. butanoyl-CoA:acetyl-CoA C-butanoyltransferase (rxn00874_c), EC 2.3.1.16, 2.3.1.9
   Acetyl-CoA + Butyryl-CoA ⇌ CoA + 3-Oxohexanoyl-CoA  (cytosol)
   Genes: 1582__SBML_DOTPSBML_DOT__peg_._888 or 1582__SBML_DOTPSBML_DOT__peg_._888

6. Lauroyl-CoA:acetyl-CoA C-acyltransferase (rxn06510_c), EC 2.3.1.16
   Acetyl-CoA + Lauroyl-CoA ⇌ CoA + 3-Oxotetradecanoyl-CoA  (cytosol)
   Genes: 1582__SBML_DOTPSBML_DOT__peg_._888